AGORA2 Salmonella enterica subsp enterica serovar Newport str CVM N1543: genome-scale metabolic model of Salmonella enterica subsp enterica serovar Newport str CVM N1543 (version 2.01)
AGORA2 reconstructs the metabolism of human-associated microbes: drafts from KBase/ModelSEED refined with the DEMETER pipeline (Heinken et al. 2023, PMID 36658342).

The model has 2396 reactions, 2163 metabolites and 1453 genes. Metabolites by compartment: cytosol 1741, extracellular space 211, periplasm 211.

Subsystems (reactions, genes):
- Transport, periplasmatic: 441, 0
- Exchange/demand reaction: 229, 115
- Glycerophospholipid metabolism: 205, 69
- Fatty acid synthesis: 131, 12
- Nucleotide interconversion: 84, 70
- Xenobiotics metabolism: 48, 40
- Arginine and proline metabolism: 46, 71
- Glycolysis/gluconeogenesis: 38, 59
- Cell wall biosynthesis: 38, 39
- Pentose and glucuronate interconversions: 35, 57
- Pyruvate metabolism: 35, 64
- Vitamin B12 metabolism: 35, 29
- Valine, leucine, and isoleucine metabolism: 34, 38
- Fructose and mannose metabolism: 34, 62
- Pentose phosphate pathway: 32, 50
- Reactions with no subsystem: 32, 21
- Lipopolysaccharide biosynthesis: 30, 32
- Methionine and cysteine metabolism: 29, 39
- Folate metabolism: 28, 31
- Ubiquinone and other terpenoid-quinone biosynthesis: 24, 19
- Starch and sucrose metabolism: 24, 27
- Tyrosine metabolism: 23, 31
- Lysine metabolism: 23, 28
- Citric acid cycle: 23, 40
- Flavonoid, isoflavonoid, and polyphenol metabolism: 23, 20
- Pyrimidine synthesis: 23, 22
- Glycine, serine, alanine, and threonine metabolism: 21, 36
- Fatty acid oxidation: 21, 18
- Aminosugar metabolism: 21, 34
- NAD metabolism: 20, 30
- Phenylalanine metabolism: 20, 31
- Biotin metabolism: 19, 12
- Histidine metabolism: 19, 25
- Terpenoid backbone biosynthesis: 19, 18
- Peptide metabolism: 18, 9
- Purine catabolism: 17, 22
- Miscellaneous: 17, 28
- Propanoate metabolism: 16, 37
- Pyrimidine catabolism: 16, 21
- Tryptophan metabolism: 16, 24
- Vitamin B6 metabolism: 15, 20
- Vitamin B2 metabolism: 15, 19
- Thiamine metabolism: 15, 22
- Galactose metabolism: 14, 20
- CoA synthesis: 13, 12
- Glyoxylate and dicarboxylate metabolism: 13, 34
- Glutathione metabolism: 13, 25
- Glutamate metabolism: 13, 19
- Sulfur metabolism: 13, 22
- Purine synthesis: 13, 14
- Drug metabolism: 12, 3
- Alanine and aspartate metabolism: 12, 20
- Butanoate metabolism: 11, 12
- Sphingolipid metabolism: 11, 9
- Inositol phosphate metabolism: 11, 12
- Beta-alanine metabolism: 9, 16
- Ascorbate and aldarate metabolism: 9, 15
- Aminobenzoate degradation: 9, 11
- Heme synthesis: 9, 11
- Urea cycle: 8, 22
- N-glycan degradation: 8, 9
- Others: 8, 11
- Plant polysaccharide degradation: 6, 4
- Nucleotide sugar metabolism: 6, 14
- Unassigned: 6, 20
- Methane metabolism: 5, 5
- Steroid metabolism: 5, 7
- O-glycan degradation: 5, 4
- Nucleotide salvage pathway: 4, 6
- Phenylpropanoid biosynthesis: 4, 2
- Cholesterol metabolism: 4, 5
- Squalene and cholesterol synthesis: 4, 7
- Geraniol degradation: 4, 9
- Nitrogen metabolism: 4, 4
- Vitamin A metabolism: 4, 7
- Zeatin biosynthesis: 3, 4
- Fluorobenzoate degradation: 3, 1
- Nicotine degradation: 3, 3
- Tetrahydrobiopterin metabolism: 3, 2
- Primary amine metabolism: 3, 3
- Bile acid metabolism: 3, 2
- Fatty acid biosynthesis: 3, 2
- Taurine and hypotaurine metabolism: 3, 8
- Oxalate metabolism: 3, 4
- ROS detoxification: 3, 10
- Chlorocyclohexane and chlorobenzene degradation: 2, 1
- Toluene degradation: 2, 3
- Atrazine degradation: 2, 2
- Benzoate degradation: 2, 2
- Oxidative phosphorylation: 2, 4
- Biosynthesis of siderophore group nonribosomal peptides: 2, 3
- tRNA Charging: 2, 3
- Xylene degradation: 2, 1
- Histone phosphorylation: 2, 5
- Limonene and pinene degradation: 2, 3
- Naphthalene degradation: 2, 2
- CoA catabolism: 2, 3
- Isoquinoline alkaloid biosynthesis: 2, 2
- Selenoamino acid metabolism: 2, 4
- Carbon fixation pathways in prokaryotes: 1, 4
- Glycine, serine and threonine metabolism: 1, 2
- Phosphonate and phosphinate metabolism: 1, 1
- Heparan sulfate degradation: 1, 1
- Transport, extracellular: 1, 0
- C5-branched dibasic acid metabolism: 1, 2
- Inorganic ion metabolism: 1, 1
- Arachidonic acid metabolism: 1, 2
- Alkaloid synthesis: 1, 1
- D-Arginine and D-ornithine metabolism: 1, 2
- Cyanoamino acid metabolism: 1, 3
- Aminophosphonate metabolism: 1, 2
- Lipoate metabolism: 1, 2
- Phosphatidylinositol phosphate metabolism: 1, 1
- Carbon fixation in photosynthetic organisms: 1, 1
- Bile acid synthesis: 1, 4